AGORA2 Lactobacillus casei ATCC 334: Reactions with no subsystem
Organism: Lactobacillus casei ATCC 334
3 reactions.

reaction | equation | compartment | EC | gene rule | PMID
4 hydroxybenzoate NADH oxygen oxidoreductase 1 hydroxylating decarboxylating | 4-hydroxybenzoate + 2 H+ + NADH + O2 -> CO2 + H2O + Hydroquinone + NAD+ | cytoplasm | - | - | -
Cholesterol to coprotanol reduction, cytoplasmic | cholesterol + H+ + NADH <-> Coprostanol + NAD+ | cytoplasm | - | - | -
biomass525 | 0.0078094 acyl carrier protein + 0.092476 Peptidoglycan polymer (n subunits) + 0.50006 L-alanine + 0.0078094 S-Adenosyl-L-methionine + 0.28827 L-arginine + 0.23468 L-asparagine + 0.23468 L-aspartate + 40.1701 ATP + 0.0078094 calcium(2+) + 0.0078094 Chloride + 0.0078094 CoA + 0.0078094 Co2+ + 0.12988 CTP + 0.0078094 Cu2+ + 0.08898 L-cysteine + 0.011747 dATP + 0.011747 dCTP + 0.011747 dGTP + DNA replication + 0.011747 dTTP + 0.0078094 FAD + 0.0078094 Fe2+ + 0.0078094 Fe3+ + 0.25601 L-glutamine + 0.25601 L-glutamate + 0.5958 Glycine + 0.001806 glycerol teichoic acid (n=45), linked, unsubstituted + 0.001806 glycerol teichoic acid (n=45), linked, D-ala substituted + 0.001806 glycerol teichoic acid (n=45), linked, glucose substituted + 0.2091 GTP + 34.7965 H2O + 0.092623 L-histidine + 0.28255 L-isoleucine + 0.0078094 potassium + 0.43866 L-leucine + 0.33355 L-lysine + 0.14934 L-methionine + 0.0078094 magnesium + 0.0078094 Mn2+ + 0.0078094 NAD+ + 0.0078094 NADP+ + 0.18056 L-phenylalanine + 0.21543 L-proline + Protein biosynthesis + 0.0078094 Pyridoxal 5-phosphate + 0.0078094 Riboflavin + RNA transcription + 0.2097 L-serine + 0.0078094 sulfate + 0.001885 minor teichoic acid (acetylgalactosamine glucose phosphate, n=30) + 0.001806 teichuronic acid (GlcA + GalNac, 45 repeating unit) + 0.24665 L-threonine + 0.055157 L-tryptophan + 0.13425 L-tyrosine + 0.092476 Undecaprenyl diphosphate + 0.001806 UDP-D-glucuronate + 0.14027 UTP + 0.4116 L-valine + 0.0078094 Zinc -> 0.092476 Peptidoglycan polymer (n-1 subunits) + 40 ADP + 0.0078094 apoprotein + Produced biomass + 40 H+ + 39.9922 phosphate + 0.6024 Diphosphate | cytoplasm | - | - | -